Sulfur metabolism in Saccharomyces cerevisiae S288C
Subsystem of The Consensus Genome-Scale Metabolic Model of Yeast (hongzhonglu/digital_cell_course), a genome-scale metabolic model of Saccharomyces cerevisiae S288C. It holds 12 reactions and 11 genes.

reaction | equation | compartment | EC | gene rule | PMID
r_4326: thiosulfate:cyanide sulfurtranserase | hydrogen cyanide + thiosulfate <-> 2 H+ + sulphite + thiocyanate | mitochondrion | 2.8.1.1, 2.8.1.- | TUM1 or RDL1 or RDL2 | -
r_4354: hypotaurine:NAD+ oxidoreductase | H2O + NAD + hypotaurine -> H+ + NADH + taurine | cytoplasm | 1.8.1.3 | - | -
r_4432: FMNH2-dependent alkanesulfonate monooxygenase | FMNH2 + oxygen + 2-hydroxyethane-1-sulfonate -> FMN + glycolaldehyde + 2 H+ + H2O + sulphite | cytoplasm | 1.14.14.5 | - | -
r_1027: sulfite reductase (NADPH2) | 4 H+ + 3 NADPH + sulphite -> 3 H2O + hydrogen sulfide + 3 NADP(+) | cytoplasm | 1.8.1.2 | MET10 and MET5 | -
r_4481: Hydrogen sulfide oxidation | hydrogen sulfide + 2 oxygen -> H+ + sulphate | cytoplasm | - | - | -
r_1026: sulfate adenylyltransferase (ADP) | ADP + H+ + sulphate -> 5'-adenylyl sulfate + phosphate | cytoplasm | 2.7.7.5, 2.7.7.53 | APA1 | 2556364
r_0154: adenylyl-sulfate kinase | 5'-adenylyl sulfate + ATP -> 3'-phospho-5'-adenylyl sulfate + ADP + H+ | cytoplasm | 2.7.1.25 | MET14 | 1654509
r_0883: phosphoadenylyl-sulfate reductase (thioredoxin) | 3'-phospho-5'-adenylyl sulfate + TRX1 -> adenosine 3',5'-bismonophosphate + H+ + sulphite + TRX1 disulphide | cytoplasm | 1.8.4.8 | (TRX2 and MET16) or (TRX1 and MET16) | 2203779
r_0032: 3',5'-bisphosphate nucleotidase | adenosine 3',5'-bismonophosphate + H2O -> AMP + phosphate | cytoplasm | 3.1.3.7 | MET22 | 7809627
r_4703: 3-mercaptopyruvate sulfurtransferase | TRX1 + 3-mercaptopyruvate <-> hydrogen sulfide + pyruvate + TRX1 disulphide | cytoplasm | 2.8.1.2 | TUM1 | -
r_4707: trithionate thiosulfohydrolase | H2O + trithionate <-> sulphate + thiosulfate | cytoplasm | 3.12.1.1 | - | -
r_4702: L-cysteine:2-oxoglutarate aminotransferase | 2-oxoglutarate + L-cysteine <-> L-glutamate + 3-mercaptopyruvate | cytoplasm | 2.6.1.1 | - | -